AGORA2 Streptococcus mutans 11SSST2: Reactions with no subsystem
Organism: Streptococcus mutans 11SSST2
9 reactions and 12 genes.

1. ATP synthase (four protons for one ATP) (ATPS4), EC 3.6.3.14
   ADP [cytosol] + 4 H+ [extracellular space] + phosphate [cytosol] -> ATP [cytosol] + H2O [cytosol] + 3 H+ [cytosol]
   Genes: SMU33_RS05415 and (WP_002274980.1 or SMU33_RS05395) and unknown gene and SMU33_RS05410 and unknown genes and SMU33_RS05400 and unknown gene and SMU33_RS05405
   MetaNetX MNXR81785

2. cytochrome oxidase bd (ubiquinol-8: 2 protons) (CYTBD), EC 1.10.3.14
   2 H+ [cytosol] + 0.5 O2 [cytosol] + Ubiquinol-8 [cytosol] -> H2O [cytosol] + 2 H+ [extracellular space] + Ubiquinone-8 [cytosol]
   Genes: unknown gene and SMU33_RS04015 and unknown gene and SMU33_RS04010 and unknown genes
   MetaNetX MNXR55178

3. Fe2 NAD oxidoreductase (FE2DH)
   2 Fe2+ + H+ + NAD+ <-> 2 Fe3+ + NADH  (cytosol)
   Genes: SMU33_RS05710
   MetaNetX MNXR7459

4. bio1
   0.0079397 10-Formyltetrahydrofolate + 0.0079397 2-Demethylmenaquinone 8 + 0.0079397 5-Methyltetrahydrofolate + 0.0079397 acyl carrier protein + 0.0018061 Peptidoglycan polymer (n subunits) + 0.0079397 Adenosylcobalamin + 0.0018061 Anteisoheptadecanoyllipoteichoic acid (n=24), linked, unsubstituted + 0.0018061 Anteisoheptadecanoyllipoteichoic acid (n=24), linked, N-acetyl-D-glucosamine + 0.0018061 Anteisoheptadecanoyllipoteichoic acid (n=24), linked, D-alanine substituted + 0.0018061 Anteisoheptadecanoyllipoteichoic acid (n=24), linked, glucose substituted + 0.26756 L-alanine + 0.0079397 S-Adenosyl-L-methionine + 0.1934 L-arginine + 0.14833 L-asparagine + 0.14833 L-aspartate + 41.2914 ATP + 0.0079397 calcium(2+) + 0.0079397 Chloride + 0.0085871 cardiolipin (tetraoctadecanoyl, n-C18:0) + 0.0085871 cardiolipin (14-methyl-hexadecanoyl, anteiso-C17) + 0.0085871 cardiolipin (15-methyl-hexadecanoyl, iso-C17) + 0.0079397 CoA + 0.0079397 Co2+ + 0.026124 CTP + 0.0079397 Cu2+ + 0.056954 L-cysteine + 0.017013 dATP + 0.0098639 dCTP + 0.0098639 dGTP + DNA replication + 0.017013 dTTP + 0.0079397 FAD + 0.0079397 Fe2+ + 0.0079397 Fe3+ + 0.261 L-glutamine + 0.261 L-glutamate + 0.40933 Glycine + 0.0018061 glycerol teichoic acid (n=45), linked, unsubstituted + 0.0018061 glycerol teichoic acid (n=45), linked, D-ala substituted + 0.0018061 glycerol teichoic acid (n=45), linked, glucose substituted + 0.0079397 Reduced glutathione + 0.042403 GTP + 41.257 H+ + 0.081948 L-histidine + 0.0018061 Isoheptadecanoyllipoteichoic acid (n=24), linked, unsubstituted + 0.0018061 Isoheptadecanoyllipoteichoic acid (n=24), linked, N-acetyl-D-glucosamine + 0.0018061 Isoheptadecanoyllipoteichoic acid (n=24), linked, D-alanine substituted + 0.0018061 Isoheptadecanoyllipoteichoic acid (n=24), linked, glucose substituted + 0.27043 L-isoleucine + 0.0079397 potassium + 0.34746 L-leucine + 0.3237 L-lysine + 0.1135 L-methionine + 0.0079397 magnesium + 0.0079397 Mn2+ + 0.0079397 Menaquinone 8 + 0.0079397 NAD+ + 0.0079397 NADP+ + 0.0085871 phosphatidylethanolamine (dioctadecanoyl, n-C18:0) + 0.0085871 Phosphatidylethanolamine (14-methyl-hexadecanoyl, anteiso-C17) + 0.0085871 Phosphatidylethanolamine (15-methyl-hexadecanoyl, iso-C17) + 0.0085871 Phosphatidylglycerol (dioctadecanoyl, n-C18:0) + 0.0085871 Phosphatidylglycerol (14-methyl-hexadecanoyl, anteiso-C17) + 0.0085871 Phosphatidylglycerol (15-methyl-hexadecanoyl, iso-C17) + 0.17619 L-phenylalanine + 0.0079397 Protoheme + 0.16103 L-proline + Protein biosynthesis + 0.0079397 Putrescine + 0.0079397 Pyridoxal 5-phosphate + 0.0079397 Ubiquinone-8 + 0.0079397 Riboflavin + RNA transcription + 0.21675 L-serine + 0.0079397 Siroheme + 0.0079397 sulfate + 0.0079397 Spermidine + 0.0018061 Stearoyllipoteichoic acid (n=24), linked, unsubstituted + 0.0018061 Stearoyllipoteichoic acid (n=24), linked, N-acetyl-D-glucosamine + 0.0018061 Stearoyllipoteichoic acid (n=24), linked, D-alanine substituted + 0.0018061 Stearoyllipoteichoic acid (n=24), linked, glucose substituted + 0.0018061 minor teichoic acid (acetylgalactosamine glucose phosphate, n=30) + 0.0079397 5,6,7,8-Tetrahydrofolate + 0.0079397 Thiamine diphosphate + 0.18684 L-threonine + 0.054496 L-tryptophan + 0.11104 L-tyrosine + 0.0018061 Undecaprenyl diphosphate + 0.028225 UTP + 0.30772 L-valine + 0.0079397 Zinc -> 0.0072242 Peptidoglycan polymer (n-1 subunits) + 41.257 ADP + 0.0079397 apoprotein + Produced biomass + 0.0079397 Cobinamide + 0.0079397 5,6-Dimethylbenzimidazole + 45.354 H2O + 41.2491 phosphate + 0.1849 Diphosphate  (cytosol)

5. flavin reductase (NAD) (FLVRx), EC 1.5.1.36, 1.5.1.41
   H+ + NADH + Riboflavin -> NAD+ + Reduced riboflavin  (cytosol)
   Genes: SMU33_RS01270
   MetaNetX MNXR82867

6. ferredoxin oxidoreductase (FRDOr), EC 1.18.1.2
   Reduced ferredoxin + NADP+ <-> Oxidized ferredoxin + H+ + NADPH  (cytosol)
   Genes: WP_002275209.1
   MetaNetX MNXR2293

7. NADH dehydrogenase (menaquinone-8 & 0 protons) (NADH10), EC 1.6.5.3
   H+ + Menaquinone 8 + NADH -> Menaquinol 8 + NAD+  (cytosol)
   Genes: I6L88_RS06350
   MetaNetX MNXR83428

8. NADH dehydrogenase (ubiquinone-8 ) (NADH5), EC 1.6.5.3
   H+ + NADH + Ubiquinone-8 -> NAD+ + Ubiquinol-8  (cytosol)
   Genes: I6L88_RS06350
   MetaNetX MNXR83430

9. NADH dehydrogenase (demethylmenaquinone-8 & 0 protons) (NADH9), EC 1.6.5.3
   2-Demethylmenaquinone 8 + H+ + NADH -> 2-Demethylmenaquinol 8 + NAD+  (cytosol)
   Genes: I6L88_RS06350
   MetaNetX MNXR26765